Cardiolipin Biosynthesis CL(8:0/10:0/11:0/23:0) (SMP0226161)

Organism: Homo sapiens
Category: Metabolite Pathway / Metabolic

Summary
Cardiolipin (CL) is an important component of the inner mitochondrial membrane where it constitutes about 20% of the total lipid composition. It is essential for the optimal function of numerous enzymes that are involved in mitochondrial energy metabolism (Wikipedia). Cardiolipin biosynthesis occurs mainly in the mitochondria, but there also exists an alternative synthesis route for CDP-diacylglycerol that takes place in the endoplasmic reticulum. This second route may supplement this pathway. All membrane-localized enzymes are coloured dark green in the image. First, dihydroxyacetone phosphate (or glycerone phosphate) from glycolysis is used by the cytosolic enzyme glycerol-3-phosphate dehydrogenase [NAD(+)] to synthesize sn-glycerol 3-phosphate. Second, the mitochondrial outer membrane enzyme glycerol-3-phosphate acyltransferase esterifies an acyl-group to the sn-1 position of sn-glycerol 3-phosphate to form 1-acyl-sn-glycerol 3-phosphate (lysophosphatidic acid or LPA). Third, the enzyme 1-acyl-sn-glycerol-3-phosphate acyltransferase converts LPA into phosphatidic acid (PA or 1,2-diacyl-sn-glycerol 3-phosphate) by esterifying an acyl-group to the sn-2 position of the glycerol backbone. PA is then transferred to the inner mitochondrial membrane to continue cardiolipin synthesis. Fourth, magnesium-dependent phosphatidate cytidylyltransferase catalyzes the conversion of PA into CDP-diacylglycerol. Fifth, CDP-diacylglycerol--glycerol-3-phosphate 3-phosphatidyltransferase synthesizes phosphatidylglycerophosphate (PGP). Sixth, phosphatidylglycerophosphatase and protein-tyrosine phosphatase dephosphorylates PGP to form phosphatidylglycerol (PG). Last, cardiolipin synthase catalyzes the synthesis of cardiolipin by transferring a phosphatidyl group from a second CDP-diacylglycerol to PG. It requires a divalent metal cation cofactor.

Proteins
Glycerol-3-phosphate dehydrogenase [NAD(+)], cytoplasmic (GPD1, P21695); 1-Acyl-sn-glycerol-3-phosphate acyltransferase epsilon (AGPAT5, Q9NUQ2); Phosphatidate cytidylyltransferase 2 (CDS2, O95674); CDP-diacylglycerol--glycerol-3-phosphate 3-phosphatidyltransferase, mitochondrial (PGS1, Q32NB8); Phosphatidylglycerophosphatase and protein-tyrosine phosphatase 1 (PTPMT1, Q8WUK0); Cardiolipin synthase (CRLS1, Q9UJA2); Glycerol-3-phosphate acyltransferase

Genes in the diagram
GPAM

Metabolites
Coenzyme A; Cytidine monophosphate; Cytidine triphosphate; Decanoyl-CoA; Dihydroxyacetone phosphate; Glycerol 3-phosphate; Hydrogen Ion; LysoPA(8:0/0:0); NAD; NADH; Octanoyl-CoA; PA(8:0/10:0); PG(16:0/16:0); Phosphate; Pyrophosphate; Water

Reactions among these elements
1. Dihydroxyacetone phosphate + NADH => Glycerol 3-phosphate + NAD; enzyme: Glycerol-3-phosphate dehydrogenase [NAD(+)], cytoplasmic (GPD1)
2. Octanoyl-CoA + Glycerol 3-phosphate => Coenzyme A + LysoPA(8:0/0:0); enzyme: Glycerol-3-phosphate acyltransferase (GPAM)

References
PMID 16678169, PMID 21173190, PMID 22409430, PMID 16460752, PMID 24549054, PMID 7772607, PMID 14702039, PMID 17974005